ROS detoxification in Escherichia coli TA124
Subsystem of AGORA2 Escherichia coli TA124, a genome-scale metabolic model of Escherichia coli TA124, version 2.01. It holds 3 reactions and 6 genes.

1. Superoxide Dismutase, EC 1.15.1.1
   2 proton + 2 superoxide → Hydrogen peroxide + O2  (cytosol)
   Genes: ESRG_RS04950 or ESRG_RS10085 or ESRG_RS10135

2. hydrogen peroxide reductase (thioredoxin), EC 1.11.1.7
   Hydrogen peroxide + Reduced thioredoxin → 2 Water + Oxidized thioredoxin  (cytosol)
   Genes: ESRG_RS02850

3. Hydrogen-Peroxide:Hydrogen-Peroxide Oxidoreductase Ec:1.11.1.6
   2 Hydrogen peroxide → 2 Water + O2  (cytosol)
   Genes: ESRG_RS05115 or ESRG_RS09700